One subsystem of Streptomyces_YR139_pacbio.gbk_genome_proteins_newids (pranjan77/syncom_tests), a genome-scale metabolic model of an organism or community that the file does not name: 4 reactions.
The model file names no subsystems; reactions are grouped by the subsystem or pathway that their identifiers have in BiGG, VMH, KEGG or MetaCyc, so a group may be only a fragment of its pathway.

- (3S)-3,6-Diaminohexanoate -> (3S,5S)-3,5-diaminohexanoate + H+ in the cytosol. DH36M, no gene assigned.
- (3S,5S)-3,5-diaminohexanoate + H2O + NAD+ -> (S)-5-amino-3-oxohexanoate + NADH + Ammonium in the cytosol. DH35O, no gene assigned.
- (S)-5-amino-3-oxohexanoate + Acetyl-CoA + 3 H+ -> L-3-aminobutyryl-CoA + Acetoacetate in the cytosol. A53C, no gene assigned.
- L-3-aminobutyryl-CoA + H+ -> Crotonyl-CoA + Ammonium in the cytosol. AB3CL, no gene assigned.

Subsystem: Lysine degradation